One subsystem of AGORA2 Streptococcus pneumoniae GA05245, a genome-scale metabolic model of Streptococcus pneumoniae GA05245, version 2.01: 6 reactions and 5 genes.

1. glutamate racemase, EC 5.1.1.3
   D-Glutamate <-> L-glutamate  (cytosol)
   Genes: 760748.3.1850.peg

2. L-Alanine Transaminase, EC 2.6.1.2
   2-Oxoglutarate + L-alanine <-> L-glutamate + Pyruvate  (cytosol)
   Genes: 760748.3.1970.peg

3. Glutamine Synthetase, EC 6.3.1.2
   ATP + L-glutamate + Ammonium -> ADP + L-glutamine + H+ + phosphate  (cytosol)
   Genes: 760748.3.490_18.peg

4. L-Glutamate:NADP+ oxidoreductase (transaminating), EC 1.4.1.13
   2 L-glutamate + NADP+ <-> 2-Oxoglutarate + L-glutamine + H+ + NADPH  (cytosol)
   Genes: unknown gene and CN83_RS0107490

5. glutamate dehydrogenase (NADP), EC 1.4.1.4
   L-glutamate + H2O + NADP+ <-> 2-Oxoglutarate + H+ + NADPH + Ammonium  (cytosol)
   Genes: 760748.3.1287_8.peg

6. 1-pyrroline-5-carboxylate dehydrogenase, EC 1.5.1.12
   1-Pyrroline-5-carboxylate + 2 H2O + NAD+ -> L-glutamate + H+ + NADH  (cytosol)

Genes: 760748.3.1970.peg, 760748.3.490_18.peg, 760748.3.1287_8.peg, CN83_RS0107490, 760748.3.1850.peg

Subsystem: Glutamate metabolism